One subsystem of ModelinRefCondition_glx_c (bgoli/cbmpy-dev), a genome-scale metabolic model of an organism or community that the file does not name: 3 reactions.
The model file names no subsystems; reactions are grouped by the subsystem or pathway that their identifiers have in BiGG, VMH, KEGG or MetaCyc, so a group may be only a fragment of its pathway.

1. 2C-methyl-D-erythritol 2,4 cyclodiphosphate dehydratase
   NADPH + 2-C-methyl-D-erythritol 2,4-cyclodiphosphate -> H2O + NADP+ + 1-hydroxy-2-methyl-2-(E)-butenyl 4-diphosphate  (cytosol)

2. 1-hydroxy-2-methyl-2-(E)-butenyl 4-diphosphate reductase (ipdp), EC 1.17.1.2
   H+ + NADPH + 1-hydroxy-2-methyl-2-(E)-butenyl 4-diphosphate -> H2O + NADP+ + Isopentenyl diphosphate  (cytosol)

3. 1-hydroxy-2-methyl-2-(E)-butenyl 4-diphosphate reductase (dmpp), EC 1.17.1.2
   H+ + NADPH + 1-hydroxy-2-methyl-2-(E)-butenyl 4-diphosphate -> H2O + NADP+ + Dimethylallyl diphosphate  (cytosol)

Subsystem: Terpenoid backbone biosynthesis